Glutathione Metabolism (SMP0439122)

Organism: Enterobacter hormaechei YT3
Category: Metabolite Pathway / Metabolic
Propagated by homology from SMP0000853

Summary
The biosynthesis of glutathione starts with the introduction of L-glutamic acid through either a glutamate:sodium symporter, glutamate / aspartate : H+ symporter GltP or a glutamate / aspartate ABC transporter. Once in the cytoplasm, L-glutamice acid reacts with L-cysteine through an ATP glutamate-cysteine ligase resulting in gamma-glutamylcysteine. This compound reacts which Glycine through an ATP driven glutathione synthetase thus catabolizing Glutathione. This compound is metabolized through a spontaneous reaction with an oxidized glutaredoxin resulting in a reduced glutaredoxin and an oxidized glutathione. This compound is reduced by a NADPH glutathione reductase resulting in a glutathione. Glutathione can then be degraded into various different glutathione containing compounds by reacting with a napthalene or Bromobenzene-2,3-oxide through a glutathione S-transferase.